Model Exported from COBRA Toolbox (hongzhonglu/yeast_GEM_multi_omics_analysis): Fructose and mannose metabolism
Organism: Saccharomyces cerevisiae S288C
10 reactions and 10 genes.

reaction | equation | compartment | EC | gene rule | PMID
mannose-1-phosphate guanylyltransferase | D-mannose 1-phosphate + GTP + H+ → diphosphate + GDP-alpha-D-mannose | cytoplasm | - | PSA1 | -
phosphomannomutase | D-mannose 1-phosphate ⇌ D-mannose 6-phosphate | cytoplasm | - | SEC53 | -
mannose-6-phosphate isomerase | D-mannose 6-phosphate ⇌ D-fructose 6-phosphate | cytoplasm | - | PMI40 | -
6-phosphofructo-2-kinase | ATP + D-fructose 6-phosphate → ADP + beta-D-fructose 2,6-bisphosphate + H+ | cytoplasm | - | PFK26 or PFK27 | -
fructose-2,6-bisphosphate 2-phosphatase | beta-D-fructose 2,6-bisphosphate + H2O → D-fructose 6-phosphate + phosphate | cytoplasm | - | YLR345W or FBP26 | -
fructose-1-phosphate kinase | ATP + D-fructose 1-phosphate → ADP + D-fructose 1,6-bisphosphate + H+ | cytoplasm | - | - | -
2-O-(6-phospho-alpha-D-mannosyl)-D-glycerate 6-phosphomannohydrolase | H2O + 2-O-(6-phospho-alpha-D-mannosyl)-D-glycerate → D-mannose 6-phosphate + D-Glycerate | cytoplasm | - | AMS1 | -
Alpha-mannosidase (EC 3.2.1.24) (Alpha-D-mannoside mannohydrolase) | H2O + alpha-D-mannoside → alpha-D-mannopyranose + non glycosylated sugar acceptor | cytoplasm | - | AMS1 | -
ATP:D-fructose-6-phosphate 2-phosphotransferase | ATP + beta-D-Fructose 6-phosphate → ADP + beta-D-fructose 2,6-bisphosphate + H+ | cytoplasm | - | YLR345W | -
D-glyceraldehyde kinase | ATP + D-glyceraldehyde → ADP + glyceraldehyde 3-phosphate + H+ | cytoplasm | - | DAK1 or DAK2 | -

Genes: PFK26, PFK27, YLR345W, FBP26, PSA1, PMI40, SEC53, AMS1, DAK1, DAK2